BPE_RA1 (Devlin-Moyer/macaw): Chloroalkane and chloroalkene degradation
Organism: an organism or community that the file does not name
5 reactions and 8 genes.

reaction | equation | compartment | EC | gene rule | PMID
R05233: trans-3-Chloro-2-propene-1-ol:NAD+ oxidoreductase | NAD+ + trans-3-Chloro-2-propene-1-ol <=> NADH + H+ + trans-3-Chloroallyl aldehyde | system | 1.1.1.1 | BP3751 or BP2864 or BP0777 or BP2601 or BP2820 | -
R05237: rxn03552 | H2O + trans-3-Chloroallyl aldehyde <=> 2 H+ + trans-3-Chloroacrylic acid | system | 1.2.1.3 | BP0465 or BP0207 or BP0919 | -
R05234: cis-3-chloro-2-propene-1-ol:NAD+ oxidoreductase | NAD+ + cis-3-Chloro-2-propene-1-ol <=> NADH + H+ + cis-3-Chloroallyl aldehyde | system | 1.1.1.1 | BP3751 or BP2864 or BP0777 or BP2601 or BP2820 | -
R05238: rxn06890 | H2O + cis-3-Chloroallyl aldehyde <=> 2 H+ + cis-3-Chloroacrylic acid | system | 1.2.1.3 | BP0465 or BP0207 or BP0919 | -
R05286: Chloroacetaldehyde:NAD+ oxidoreductase | H2O + NAD+ + Chloroacetaldehyde <=> NADH + H+ + Chloroacetic acid | system | 1.2.1.3 | BP0465 or BP0207 or BP0919 | -